Cyanoamino acid metabolism in an organism or community that the file does not name
Subsystem of Model Exported from COBRA Toolbox (emilpaulitz/PCM), a genome-scale metabolic model of an organism or community that the file does not name. It holds 3 reactions.

- Cysteine + Hydrogen cyanide <-> H+, proton + Hydrosulfide + 3-Cyano-L-alanine in the chloroplast. L-cysteine hydrogen-sulfide-lyase (adding HCN) (EC 4.4.1.9), no gene assigned. Evidence and GPR from Uniprot or BRENDA
- H2O, water + 3-Cyano-L-alanine -> L-Asparagine in the chloroplast. L-asparagine hydro-lyase (3-cyanoalanine-forming) (EC 3.5.5.4, 4.2.1.65), no gene assigned. Evidence and GPR from Uniprot or BRENDA
- H2O, water + L-Asparagine -> Ammonia + Aspartate in the chloroplast. L-asparagine amidohydrolase (EC 3.5.1.1, 3.5.1.38, 3.5.5.4), no gene assigned. Evidence and GPR from Uniprot or BRENDA